PHAs Metabolism in an organism or community that the file does not name
Subsystem of bin_101 (hariszaf/microbetag), a genome-scale metabolic model of an organism or community that the file does not name. It holds 6 reactions.
The model file names no subsystems; reactions are grouped by the subsystem or pathway that their identifiers have in BiGG, VMH, KEGG or MetaCyc, so a group may be only a fragment of its pathway.

1. 3 Hydroxyacyl ACPCoA Transacylase
   (R)-3-Hydroxyoctanoyl-[acyl-carrier protein] + Coenzyme A <=> Acyl carrier protein + (R)-Hydroxyoctanoyl-CoA  (cytosol)

2. 3R  3 Hydroxyacyl CoANADP oxidoreductase, EC 1.1.1.36
   3-Oxooctanoyl-CoA + H+ + Nicotinamide adenine dinucleotide phosphate - reduced <=> (R)-Hydroxyoctanoyl-CoA + Nicotinamide adenine dinucleotide phosphate  (cytosol)

3. R 3 Hydroxyacid Acyl CoA Synthetase  C101
   3 Hydroxy 4Z decenic acid + ATP + Coenzyme A => 3 Hydroxy 4Z decenoyl CoA + AMP + Diphosphate  (cytosol)

4. 3 hydroxyacyl Coa dehydratase   R  3 hydroxy  4Z  decenyl CoA
   3 Hydroxy 4Z decenoyl CoA <=> 2 trans 4 cis decadienoyl CoA + H2O  (cytosol)

5. 3 hydroxyacyl Coa dehydratase   3R  3 hydroxydecanoyl CoA
   (R)-Hydroxydecanoyl-CoA <=> Trans-Dec-2-enoyl-CoA + H2O  (cytosol)

6. R hydroxy acyl CoA thioesterase  C100
   (R)-Hydroxydecanoyl-CoA + H2O => 3 hydroxydecanoic acid + Coenzyme A + H+  (cytosol)